One subsystem of Path2Models BMID000000142651, a genome-scale metabolic model of Morganella morganii subsp. morganii KT: 11 reactions and 15 genes.
The model assigns no subsystems; reactions are grouped by the KEGG pathway of their KEGG reaction, so a group may be only a fragment of its pathway. Arrows are two-way because the pipeline did not curate directions.

1. Hydrogen selenide:NADP+ oxidoreductase, EC 1.8.1.2, 1.8.1.9
   2 H(+) + 3 H2O + 3 NADP(+) + hydrogen selenide ⇌ 5 H(+) + selenous acid + 3 NADPH  (intracellular)
   Genes: MU9_1519

2. selenite:reduced acceptor oxidoreductase, EC 1.97.1.9
   selenic acid + AH2 ⇌ selenous acid + H2O + an oxidized electron acceptor  (intracellular)
   Genes: MU9_1061 or MU9_1062 or MU9_1064

3. L-selenocysteine selenide-lyase (L-alanine-forming), EC 4.4.1.16
   H(+) + L-alanine zwitterion + an oxidized electron acceptor + hydrogen selenide ⇌ AH2 + L-selenocysteine zwitterion  (intracellular)
   Genes: MU9_2410

4. ATP:selenide, water phosphotransferase, EC 2.7.9.3
   H2O + ATP + hydrogen selenide ⇌ H(+) + selenophosphate + AMP + phosphate  (intracellular)
   Genes: MU9_2330

5. selenophosphate:L-seryl-tRNASec selenium transferase, EC 2.9.1.1
   H(+) + phosphate + L-selenocysteinyl-tRNA(Sec) ⇌ selenophosphate + L-seryl-tRNA(Sec)  (intracellular)
   Genes: MU9_512

6. Selenomethionine:tRNAMet ligase (AMP-forming), EC 6.1.1.10
   diphosphate(3-) + AMP + Sem-tRNA(Met) ⇌ L-selenomethionine + ATP + tRNA(Met)  (intracellular)
   Genes: MU9_1468

7. Selenomethionine methanethiol-lyase (deaminating), EC 4.4.1.1, 4.4.1.11
   NH4(+) + 2-oxobutanoate + methylselenol ⇌ L-selenomethionine + H2O  (intracellular)
   Genes: MU9_15 or MU9_366

8. 5-methyltetrahydropteroyltri-L-glutamate:L-selenohomocysteine Se-methyltransferase, EC 2.1.1.13, 2.1.1.14
   5 H(+) + L-selenomethionine + tetrahydropteroyltri-L-glutamate(4-) ⇌ 5 H(+) + selenohomocysteine + 5-methyltetrahydropteroyltri-L-glutamate(4-)  (intracellular)
   Genes: MU9_720 or MU9_753

9. Selenocystathionine L-homocysteine-lyase (deaminating), EC 4.4.1.8
   2 H(+) + NH4(+) + pyruvate + selenohomocysteine ⇌ 2 H(+) + L-selenocystathionine + H2O  (intracellular)
   Genes: MU9_2127 or MU9_2184 or MU9_3151

10. Se-methyl-L-selenocysteine methaneselenol-lyase (deaminating; pyruvate-forming), EC 4.4.1.16
   H2O + Se-methyl-L-selenocysteine zwitterion ⇌ NH4(+) + pyruvate + methylselenol  (intracellular)
   Genes: MU9_2410

11. methaneselenol:NADP+ oxidoreductase, EC 1.8.1.9
   2 H2O + 2 NADP(+) + methylselenol ⇌ 2 H(+) + Methylselenic acid + 2 NADPH  (intracellular)
   Genes: MU9_1519

Subsystem: Selenocompound metabolism